Drug metabolism - cytochrome P450 in Gardnerella vaginalis HMP9231
Subsystem of 1009464.3 (emmamglass/bacterialvaginosis_interactions), a genome-scale metabolic model of Gardnerella vaginalis HMP9231. It holds 4 reactions and 2 genes.
The model file names no subsystems; reactions are grouped by the subsystem or pathway that their identifiers have in BiGG, VMH, KEGG or MetaCyc, so a group may be only a fragment of its pathway.
Identifiers like abs:AZOBR_p1130155 are KEGG genes, often of other species, which seem to stand in for this genome's matching genes.

reaction | equation | compartment | EC | gene rule | PMID
rxn11808_c: 4-Glutathionyl Cyclophosphamide Hydrolase | Aldophosphamide + GSH <=> 4-Glutathionyl cyclophosphamide + H2O | cytosol | 2.5.1.18 | abs:AZOBR_p1130155 | -
rxn11834_c: 2-phenyl-1,3-propanediol monocarbamate:NAD+ oxidoreductase | 2-Phenyl-1,3-propanediol monocarbamate + NAD <=> 3-Carbamoyl-2-phenylpropionaldehyde + NADH + H+ | cytosol | 1.1.1.1 | gvg:HMPREF0421_20841 | -
rxn11838_c: 4-hydroxy-5-phenyltetrahydro-1,3-oxazin-2-one:NAD+ oxidoreductase | 4-Hydroxy-5-phenyltetrahydro-1,3-oxazin-2-one + NAD => 5-Phenyl-1,3-oxazinane-2,4-dione + NADH + H+ | cytosol | 1.1.1.1 | gvg:HMPREF0421_20841 | -
rxn11809_c: alcophosphamide:NAD+ oxidoreductase | NADH + H+ + Aldophosphamide <=> Alcophosphamide + NAD | cytosol | 1.1.1.1 | gvg:HMPREF0421_20841 | -